AGORA2 Blautia torques ERR2230088: genome-scale metabolic model of Blautia torques ERR2230088 (version 2.01)
AGORA2 reconstructs the metabolism of human-associated microbes: drafts from KBase/ModelSEED refined with the DEMETER pipeline (Heinken et al. 2023, PMID 36658342).

The model has 1056 reactions, 928 metabolites and 569 genes. Metabolites by compartment: cytosol 795, extracellular space 133.

Subsystems (reactions, genes):
- Glycerophospholipid metabolism: 155, 14
- Exchange/demand reaction: 145, 117
- Transport, extracellular: 131, 71
- Fatty acid synthesis: 92, 5
- Nucleotide interconversion: 37, 23
- Glycolysis/gluconeogenesis: 29, 30
- Cell wall biosynthesis: 29, 18
- Vitamin B12 metabolism: 25, 13
- Folate metabolism: 20, 16
- Valine, leucine, and isoleucine metabolism: 19, 11
- Pyruvate metabolism: 19, 20
- Peptide metabolism: 18, 2
- Starch and sucrose metabolism: 16, 7
- O-glycan degradation: 15, 0
- Methionine and cysteine metabolism: 14, 13
- Terpenoid backbone biosynthesis: 14, 11
- Arginine and proline metabolism: 13, 13
- Ubiquinone and other terpenoid-quinone biosynthesis: 13, 0
- NAD metabolism: 13, 8
- Pentose phosphate pathway: 13, 16
- Aminosugar metabolism: 12, 14
- Pyrimidine synthesis: 12, 22
- Purine synthesis: 11, 10
- CoA synthesis: 10, 8
- Histidine metabolism: 10, 10
- Phenylalanine metabolism: 10, 12
- Citric acid cycle: 10, 4
- Vitamin B2 metabolism: 9, 9
- Glycine, serine, alanine, and threonine metabolism: 9, 9
- Purine catabolism: 8, 5
- Tryptophan metabolism: 8, 7
- Pyrimidine catabolism: 8, 6
- Lysine metabolism: 7, 4
- Vitamin B6 metabolism: 7, 4
- Alanine and aspartate metabolism: 7, 13
- Urea cycle: 6, 4
- Reactions with no subsystem: 6, 8
- Wood-Ljungdahl Pathway: 6, 0
- Galactose metabolism: 6, 10
- Heme synthesis: 5, 3
- Glutamate metabolism: 5, 8
- Glutathione metabolism: 4, 2
- Cholesterol metabolism: 4, 3
- Fructose and mannose metabolism: 4, 3
- Plant polysaccharide degradation: 4, 3
- Unassigned: 4, 4
- Glyoxylate and dicarboxylate metabolism: 4, 6
- Pentose and glucuronate interconversions: 3, 0
- Nucleotide salvage pathway: 3, 2
- Propanoate metabolism: 3, 3
- Tyrosine metabolism: 3, 6
- Thiamine metabolism: 3, 5
- Fatty acid oxidation: 2, 3
- tRNA Charging: 2, 1
- Aminobenzoate degradation: 1, 1
- Beta-alanine metabolism: 1, 1
- Biotin metabolism: 1, 3
- Tetrahydrobiopterin metabolism: 1, 1
- Miscellaneous: 1, 0
- Biosynthesis of siderophore group nonribosomal peptides: 1, 1
- Squalene and cholesterol synthesis: 1, 1
- Oxidative phosphorylation: 1, 2
- Selenoamino acid metabolism: 1, 1
- ROS detoxification: 1, 1
- Sulfur metabolism: 1, 2